# DNA replication - Cupriavidus sp. DF5525
KEGG pathway cupd03030
Organism: Cupriavidus sp. DF5525 (Prokaryotes > Bacteria > Betaproteobacteria > Cupriavidus)
Genes are placed on KEGG's reference pathway by orthology. The organism may not use every step.
Only part of this genome's gene assignments is listed here.
Class: Genetic Information Processing > Replication and repair

A complex network of interacting proteins and enzymes is required for DNA replication. Generally, DNA replication follows a multistep enzymatic pathway. At the DNA replication fork, a DNA helicase (DnaB or MCM complex) precedes the DNA synthetic machinery and unwinds the duplex parental DNA in cooperation with the SSB or RPA. On the leading strand, replication occurs continuously in a 5 to 3 direction, whereas on the lagging strand, DNA replication occurs discontinuously by synthesis and joining of short Okazaki fragments. In prokaryotes, the leading strand replication apparatus consists of a DNA polymerase (pol III core), a sliding clamp (beta), and a clamp loader (gamma delta complex). The DNA primase (DnaG) is needed to form RNA primers. Normally, during replication of the lagging-strand DNA template, an RNA primer is removed either by an RNase H or by the 5 to 3 exonuclease activity of DNA pol I, and the DNA ligase joins the Okazaki fragments. In eukaryotes, three DNA polymerases (alpha, delta, and epsilon) have been identified. DNA primase forms a permanent complex with DNA polymerase alpha. PCNA and RFC function as a clamp and a clamp loader. FEN 1 and RNase H1 remove the RNA from the Okazaki fragments and DNA ligase I joins the DNA.

## Genes
- polA (ABNX08_016125): DNA polymerase I [K02335; EC 2.7.7.7]
- dnaE (ABNX08_004220): DNA polymerase III subunit alpha [K02337; EC 2.7.7.7]
- dnaN (ABNX08_000010): DNA polymerase III subunit beta [K02338; EC 2.7.7.7]
- rnhA (ABNX08_014715): ribonuclease HI [K03469; EC 3.1.26.4]
- rnhB (ABNX08_011280): ribonuclease HII [K03470; EC 3.1.26.4]
